Reactions with no subsystem in Escherichia coli KTE111
Subsystem of AGORA2 Escherichia coli KTE111, a genome-scale metabolic model of Escherichia coli KTE111, version 2.01. It holds 38 reactions and 17 genes.

- ADP [cytosol] + 4 proton [periplasm] + hydrogenphosphate [cytosol] => ATP [cytosol] + Water [cytosol] + 3 proton [cytosol]. ATP synthase (four protons for one ATP), periplasmatic, no gene assigned.
- 2 proton [cytosol] + 0.5 O2 [cytosol] + Ubiquinol-8 [cytosol] => Water [cytosol] + 2 proton [periplasm] + Ubiquinone-8 [cytosol]. cytochrome oxidase bd (ubiquinol-8: 2 protons), periplasmatic, no gene assigned.
- Formate [cytosol] + 3 proton [cytosol] + Ubiquinone-8 [cytosol] => Carbon dioxide [cytosol] + 2 proton [periplasm] + Ubiquinol-8 [cytosol]. formate dehydrogenase (quinone-8: 2 protons), periplasmatic, no gene assigned.
- Reduced FMN + Isethionic acid + O2 => FMN + glycolaldehyde + Water + proton + Sulfite in the cytosol. FMNH2-dependent monooxygenase (EC 1.14.14.5), encoded by WP_001567530.1 or A1WY_RS15720.
- Reduced FMN + methanesulfonate + O2 => formaldehyde + FMN + Water + proton + Sulfite in the cytosol. FMNH2-dependent monooxygenase (methanesulfonate) (EC 1.14.14.34, 1.14.14.5, 1.14.14.), encoded by WP_001567530.1 or A1WY_RS15720.
- ethanesulfonate + Reduced FMN + O2 => Acetaldehyde + FMN + Water + proton + Sulfite in the cytosol. FMNH2-dependent monooxygenase (ethanesulfonate), encoded by A1WY_RS15720 or WP_001567530.1.
- butanesulfonate + Reduced FMN + O2 => Butanal + FMN + Water + proton + Sulfite in the cytosol. FMNH2-dependent monooxygenase (butanesulfonate) (EC 1.14.14.5), encoded by WP_001567530.1 or A1WY_RS15720.
- Reduced FMN + hexanesulfonate + O2 => FMN + Water + proton + hexanal + Sulfite in the cytosol. FMN-dependent monooxygenase (hexanesulfonate), encoded by WP_001567530.1 or A1WY_RS15720.
- Reduced FMN + O2 + sulfoacetate => FMN + glyoxylate + Water + proton + Sulfite in the cytosol. FMNH2-dependent monooxygenase (sulfoacetate), encoded by A1WY_RS15720 or WP_001567530.1.
- 2 Fe2+ + proton + Nicotinamide adenine dinucleotide <=> 2 Fe3+ + Nicotinamide adenine dinucleotide - reduced in the cytosol. Fe2 NAD oxidoreductase, encoded by A1WY_RS16340.
- 0.0030965 10-Formyltetrahydrofolate + 0.0030965 2-Demethylmenaquinone 8 + 0.0030965 5-Methyltetrahydrofolate + 0.0030965 acyl carrier protein + 0.025011 Peptidoglycan polymer (n subunits) + 0.0030965 Adenosylcobalamin + 0.42793 L-alanine + 0.0030965 S-Adenosyl-L-methionine + 0.2467 L-arginine + 0.20083 L-asparagine + 0.20083 L-aspartate + 40.1102 ATP + 0.0030965 calcium(2+) + 0.0030965 Chloride + 0.010648 cardiolipin (tetraoctadecanoyl, n-C18:0) + 0.010648 cardiolipin (14-methyl-hexadecanoyl, anteiso-C17) + 0.010648 cardiolipin (15-methyl-hexadecanoyl, iso-C17) + 0.0030965 Coenzyme A + 0.0030965 Co2+ + 0.025011 core oligosaccharide lipid A + 0.084104 CTP + 0.0030965 Cu2+ + 0.076147 L-cysteine + 0.01554 dATP + 0.016501 dCTP + 0.016501 dGTP + DNA replication + 0.02504 dTDP-L-rhamnose + 0.01554 dTTP + 0.0030965 Flavin adenine dinucleotide oxidized + 0.0030965 Fe2+ + 0.0030965 Fe3+ + 0.21909 L-glutamine + 0.21909 L-glutamate + 0.50987 Glycine + 0.0030965 Reduced glutathione + 0.13541 GTP + 35.5403 Water + 0.079264 L-histidine + 0.2418 L-isoleucine + 0.0030965 potassium + 0.02504 KDO(2)-lipid IV(A) with laurate + 0.37539 L-leucine + 0.28544 L-lysine + 0.1278 L-methionine + 0.0030965 magnesium + 0.0030965 Mn2+ + 0.0030965 Menaquinone 8 + 0.0030965 Nicotinamide adenine dinucleotide + 0.0030965 Nicotinamide adenine dinucleotide phosphate + 0.010648 phosphatidylethanolamine (dioctadecanoyl, n-C18:0) + 0.010648 Phosphatidylethanolamine (14-methyl-hexadecanoyl, anteiso-C17) + 0.010648 Phosphatidylethanolamine (15-methyl-hexadecanoyl, iso-C17) + 0.010648 Phosphatidylglycerol (dioctadecanoyl, n-C18:0) + 0.010648 Phosphatidylglycerol (14-methyl-hexadecanoyl, anteiso-C17) + 0.010648 Phosphatidylglycerol (15-methyl-hexadecanoyl, iso-C17) + 0.15452 L-phenylalanine + 0.0030965 Protoheme + 0.18435 L-proline + Protein biosynthesis + 0.0030965 Putrescine + 0.0030965 Pyridoxal 5-phosphate + 0.0030965 Ubiquinone-8 + 0.0030965 Riboflavin + RNA transcription + 0.17946 L-serine + 0.0030965 Siroheme + 0.0030965 sulfate + 0.0030965 Spermidine + 0.0030965 5,6,7,8-Tetrahydrofolate + 0.0030965 Thiamine diphosphate + 0.21107 L-threonine + 0.047202 L-tryptophan + 0.12068 L-tyrosine + 0.025011 Undecaprenyl diphosphate + 0.090832 UTP + 0.35223 L-valine + 0.0030965 Zinc => 0.025011 Peptidoglycan polymer (n-1 subunits) + 40 ADP + 0.0030965 apoprotein + Produced biomass + 0.0030965 Cobinamide + 0.0030965 5,6-Dimethylbenzimidazole + 40 proton + 39.9969 hydrogenphosphate + 0.4846 Diphosphate in the cytosol. bio1, no gene assigned.
- proton + Nicotinamide adenine dinucleotide - reduced + Riboflavin => Nicotinamide adenine dinucleotide + Reduced riboflavin in the cytosol. flavin reductase (NAD) (EC 1.5.1.36, 1.5.1.41), encoded by A1WY_RS17620.
- Reduced ferredoxin + Nicotinamide adenine dinucleotide phosphate => Oxidized ferredoxin + proton + Nicotinamide adenine dinucleotide phosphate - reduced in the cytosol. frdo (EC 1.18.1.2), encoded by WP_001287031.1 or WP_000796332.1 or A1WY_RS01040.
- Reduced ferredoxin => Oxidized ferredoxin + Hydrogen in the cytosol. hydrogen:ferredoxin oxidoreductase (EC 1.12.7.2), no gene assigned.
- Hydrogen [cytosol] + 2 proton [cytosol] + Ubiquinone-8 [cytosol] => 2 proton [periplasm] + Ubiquinol-8 [cytosol]. hydrogenase (ubiquinone-8: 2 protons), periplasmatic, no gene assigned.
- Hydrogen [cytosol] + 2 proton [cytosol] + Menaquinone 8 [cytosol] => 2 proton [periplasm] + Menaquinol 8 [cytosol]. Hydrogenase (menaquinone8: 2 protons), periplasmatic, no gene assigned.
- 4 proton [cytosol] + Menaquinol 8 [cytosol] + 0.5 O2 [cytosol] => Water [cytosol] + 4 proton [periplasm] + Menaquinone 8 [cytosol]. Cytochrome oxidase, proton pump (Menaquinol), periplasmatic, no gene assigned.
- proton + Menaquinone 8 + Nicotinamide adenine dinucleotide - reduced => Menaquinol 8 + Nicotinamide adenine dinucleotide in the cytosol. NADH dehydrogenase (menaquinone-8 & 0 protons) (EC 1.6.5.3), encoded by A1WY_RS14880 or WP_000211045.1.
- 2 proton [cytosol] + Menaquinol 8 [cytosol] + 0.5 O2 [cytosol] => Water [cytosol] + 2 proton [periplasm] + Menaquinone 8 [cytosol]. cytochrome oxidase bd (menaquinol-8: 2 protons), periplasmatic, no gene assigned.
- Dimethyl sulfoxide + Menaquinol 8 => Dimethyl sulfide + Water + Menaquinone 8 in the cytosol. Dimethyl sulfoxide reductase (Menaquinol 8) (EC 1.8.5.3), encoded by A1WY_RS15920 and A1WY_RS15925 and A1WY_RS15930.
- Dimethyl sulfoxide [periplasm] + Menaquinol 8 [cytosol] => Dimethyl sulfide [periplasm] + Water [periplasm] + Menaquinone 8 [cytosol]. Dimethyl sulfoxide reductase (Menaquinol), periplasmatic, no gene assigned.
- 2 proton [periplasm] + 3 Menaquinol 8 [cytosol] + Nitrite [periplasm] => 2 Water [periplasm] + 3 Menaquinone 8 [cytosol] + Ammonium [periplasm]. Ammonia-forming cytochrome c nitrite reductase, periplasmic (Menaquinol), periplasmatic, no gene assigned.
- 2 proton [cytosol] + Menaquinol 8 [cytosol] + Nitrate [cytosol] => Water [cytosol] + 2 proton [periplasm] + Menaquinone 8 [cytosol] + Nitrite [cytosol]. Nitrate reductase (Menaquinol-8), periplasmatic, no gene assigned.
- 6 Ferricytochrome c + 2 Water + Ammonium <=> 6 Ferrocytochrome C + 8 proton + Nitrite in the cytosol. Cytochrome c nitrite reductase (EC 1.7.2.2), encoded by A1WY_RS21745.
- Menaquinol 8 [cytosol] + Nitrate [periplasm] => Water [periplasm] + Menaquinone 8 [cytosol] + Nitrite [periplasm]. Respiratory nitrate reductase, periplasmic (Menaquinol), periplasmatic, no gene assigned.
- 2 proton [periplasm] + Nitrite [periplasm] + 3 Ubiquinol-8 [cytosol] => 2 Water [periplasm] + Ammonium [periplasm] + 3 Ubiquinone-8 [cytosol]. Ammonia-forming cytochrome c nitrite reductase, periplasmic (Ubiquinol), periplasmatic, no gene assigned.
- proton + Menaquinol 8 + Trimethylamine N-oxide => Water + Menaquinone 8 + trimethylamine in the cytosol. Trimethylamine N-oxide reductase (menaquinol 8) (EC 1.6.6.9), encoded by A1WY_RS15920 and A1WY_RS15925 and A1WY_RS15930.
- proton [periplasm] + Menaquinol 8 [cytosol] + Trimethylamine N-oxide [periplasm] => Water [periplasm] + Menaquinone 8 [cytosol] + trimethylamine [periplasm]. Trimethylamine N-oxide reductase menaquinol 8 (extracellular) irreversible, periplasmatic, no gene assigned.
- 2-Demethylmenaquinol 8 [cytosol] + proton [periplasm] + Trimethylamine N-oxide [periplasm] <=> 2-Demethylmenaquinone 8 [cytosol] + Water [periplasm] + trimethylamine [periplasm]. Trimethylamine N-oxide reductase demethylmenaquinol 8 (extracellular), periplasmatic, no gene assigned.
- 2-Demethylmenaquinone 8 + Hydrogen => 2-Demethylmenaquinol 8 in the cytosol. Hydrogenase (Demethylmenaquinone-8: 2 protons) (EC 1.12.99.6), encoded by (A1WY_RS15535 or A1WY_RS05700) and (A1WY_RS15530 or A1WY_RS05715).
- 2-Demethylmenaquinol 8 + Dimethyl sulfoxide => 2-Demethylmenaquinone 8 + Dimethyl sulfide + Water in the cytosol. Dimethyl sulfoxide reductase (Demethylmenaquinol 8) (EC 1.8.5.3), encoded by A1WY_RS15930 and A1WY_RS15925 and A1WY_RS15920.
- 2-Demethylmenaquinone 8 + proton + Nicotinamide adenine dinucleotide - reduced => 2-Demethylmenaquinol 8 + Nicotinamide adenine dinucleotide in the cytosol. NADH dehydrogenase (demethylmenaquinone-8 & 0 protons) (EC 1.6.5.3), encoded by WP_000211045.1 or A1WY_RS14880.
- 2-Demethylmenaquinol 8 [cytosol] + Dimethyl sulfoxide [periplasm] => 2-Demethylmenaquinone 8 [cytosol] + Dimethyl sulfide [periplasm] + Water [periplasm]. Dimethyl sulfoxide reductase (2-demethylmenaquinone), periplasmatic, no gene assigned.
- 2-Demethylmenaquinol 8 + proton + Trimethylamine N-oxide => 2-Demethylmenaquinone 8 + Water + trimethylamine in the cytosol. Trimethylamine N-oxide reductase (demethylmenaquinol 8) (EC 1.6.6.9), encoded by A1WY_RS15920 and A1WY_RS15925 and A1WY_RS15930.
- proton + Nicotinamide adenine dinucleotide - reduced + Ubiquinone-8 => Nicotinamide adenine dinucleotide + Ubiquinol-8 in the cytosol. NADH dehydrogenase (ubiquinone-8 ) (EC 1.6.5.3), encoded by WP_000211045.1 or A1WY_RS14880.
- 4.5 proton [cytosol] + Nicotinamide adenine dinucleotide - reduced [cytosol] + Ubiquinone-8 [cytosol] => 3.5 proton [periplasm] + Nicotinamide adenine dinucleotide [cytosol] + Ubiquinol-8 [cytosol]. NADH dehydrogenase (ubiquinone-8 & 3.5 protons), periplasmatic, no gene assigned.
- 2 proton [cytosol] + Nitrate [cytosol] + Ubiquinol-8 [cytosol] => Water [cytosol] + 2 proton [periplasm] + Nitrite [cytosol] + Ubiquinone-8 [cytosol]. Nitrate reductase (Ubiquinol-8), periplasmatic, no gene assigned.
- Nitrate [periplasm] + Ubiquinol-8 [cytosol] => Water [periplasm] + Nitrite [periplasm] + Ubiquinone-8 [cytosol]. Respiratory nitrate reductase, periplasmic (Ubiquinol), periplasmatic, no gene assigned.

Genes: A1WY_RS15920, A1WY_RS15925, A1WY_RS15930, WP_001567530.1, A1WY_RS15720, A1WY_RS16340, A1WY_RS17620, WP_001287031.1, WP_000796332.1, A1WY_RS01040, A1WY_RS15535, A1WY_RS05700, A1WY_RS15530, A1WY_RS05715, A1WY_RS14880, WP_000211045.1, A1WY_RS21745